# Cardiolipin Biosynthesis CL(16:0/18:1(9Z)/18:2(9Z,12Z)/16:1(9Z)) (SMP0637102)

Organism: Rattus norvegicus
Category: Metabolite Pathway / Metabolic
Propagated by homology from SMP0206228

## Description
Cardiolipin (CL) is an important component of the inner mitochondrial membrane where it constitutes about 20% of the total lipid composition. It is essential for the optimal function of numerous enzymes that are involved in mitochondrial energy metabolism (Wikipedia). Cardiolipin biosynthesis occurs mainly in the mitochondria, but there also exists an alternative synthesis route for CDP-diacylglycerol that takes place in the endoplasmic reticulum. This second route may supplement this pathway. All membrane-localized enzymes are coloured dark green in the image. First, dihydroxyacetone phosphate (or glycerone phosphate) from glycolysis is used by the cytosolic enzyme glycerol-3-phosphate dehydrogenase [NAD(+)] to synthesize sn-glycerol 3-phosphate. Second, the mitochondrial outer membrane enzyme glycerol-3-phosphate acyltransferase esterifies an acyl-group to the sn-1 position of sn-glycerol 3-phosphate to form 1-acyl-sn-glycerol 3-phosphate (lysophosphatidic acid or LPA). Third, the enzyme 1-acyl-sn-glycerol-3-phosphate acyltransferase converts LPA into phosphatidic acid (PA or 1,2-diacyl-sn-glycerol 3-phosphate) by esterifying an acyl-group to the sn-2 position of the glycerol backbone. PA is then transferred to the inner mitochondrial membrane to continue cardiolipin synthesis. Fourth, magnesium-dependent phosphatidate cytidylyltransferase catalyzes the conversion of PA into CDP-diacylglycerol. Fifth, CDP-diacylglycerol--glycerol-3-phosphate 3-phosphatidyltransferase synthesizes phosphatidylglycerophosphate (PGP). Sixth, phosphatidylglycerophosphatase and protein-tyrosine phosphatase dephosphorylates PGP to form phosphatidylglycerol (PG). Last, cardiolipin synthase catalyzes the synthesis of cardiolipin by transferring a phosphatidyl group from a second CDP-diacylglycerol to PG. It requires a divalent metal cation cofactor.

## References
PMID 15057822, PMID 22673903, PMID 15489334, PMID 15632090